# Sphingolipid metabolism - Vibrio cholerae O1 2010EL-1786
KEGG pathway vce00600
Organism: Vibrio cholerae O1 2010EL-1786 (Prokaryotes > Bacteria > other Gammaproteobacteria > Vibrio)
Derived from the reference map by orthology, which does not show that the pathway is active here.
Class: Metabolism > Lipid metabolism

[Reactions]
- Digalactosylceramide => Galactosylceramide. Digalactosylceramide + H2O <=> Galactosylceramide + D-Galactose (R04019, EC 3.2.1.22). Catalysed by alpha-galactosidase: Vch1786_I1190.
- Lactosylceramide => Glucosylceramide. Lactosylceramide + H2O <=> Glucosylceramide + D-Galactose (R03355, EC 3.2.1.23). Catalysed by beta-galactosidase: lacZ (Vch1786_I1828).
- Gangliotriaosylceramide-II3 sulfate => Lactosylceramide sulfate. Gangliotriaosylceramide-II3 sulfate + H2O <=> Lactosylceramide sulfate + N-Acetyl-D-galactosamine (R12963, EC 3.2.1.52). Catalysed by hexosaminidase: chb-1 (Vch1786_I0021), chb-2 (Vch1786_I1710).
- GM4 => Galactosylceramide. Galactosylceramide + N-Acetylneuraminate <=> GM4 + H2O (R04018, EC 3.2.1.18). Catalysed by sialidase: nanH (Vch1786_I1277).
- Globoside => alpha-D-Galactosyl-(1->4)-beta-D-galactosyl-(1->4)-beta-D-glucosyl-(1<->1)-ceramide. alpha-D-Galactosyl-(1->4)-beta-D-galactosyl-(1->4)-beta-D-glucosyl-(1<->1)-ceramide + N-Acetyl-D-galactosamine <=> Globoside + H2O (R04184, EC 3.2.1.52). Catalysed by hexosaminidase: chb-1, chb-2.
- alpha-D-Galactosyl-(1->4)-beta-D-galactosyl-(1->4)-beta-D-glucosyl-(1<->1)-ceramide => Lactosylceramide. alpha-D-Galactosyl-(1->4)-beta-D-galactosyl-(1->4)-beta-D-glucosyl-(1<->1)-ceramide + H2O <=> D-Galactose + Lactosylceramide (R03618, EC 3.2.1.22). Catalysed by alpha-galactosidase: Vch1786_I1190.
- N-Acetyl-D-galactosaminyl-(N-acetylneuraminyl)-D-galactosyl-D-glucosylceramide => GM3. N-Acetyl-D-galactosaminyl-(N-acetylneuraminyl)-D-galactosyl-D-glucosylceramide + H2O <=> GM3 + N-Acetyl-D-galactosamine (R04586, EC 3.2.1.52). Catalysed by hexosaminidase: chb-1, chb-2.
- GA2 => Lactosylceramide. GA2 + H2O <=> Lactosylceramide + N-Acetyl-D-galactosamine (R03492, EC 3.2.1.52). Catalysed by hexosaminidase: chb-1, chb-2.

[Compounds on the reference map, across all species]
L-Serine; Palmitoyl-CoA; N-Acylsphingosine; Sphingosine; Ethanolamine phosphate; Sphingomyelin; Sphinganine; Sphinganine 1-phosphate; Glucosylceramide; Lactosylceramide; Psychosine; Galactosylceramide; 3-Dehydrosphinganine; Ceramide 1-phosphate; D-Glucosylsphingosine; Globoside; Lactosylceramide sulfate; Sphingosyl-phosphocholine; GM3; alpha-D-Galactosyl-(1->4)-beta-D-galactosyl-(1->4)-beta-D-glucosyl-(1<->1)-ceramide; N-Acetyl-D-galactosaminyl-(N-acetylneuraminyl)-D-galactosyl-D-glucosylceramide; D-Galactosyl-N-acetyl-D-galactosaminyl-(N-acetylneuraminyl)-D-galactosyl-D-glucosylceramide; Ceramide 2-aminoethylphosphonate; Ceramide phosphoethanolamine; Sphingosine 1-phosphate; Sulfatide; Digalactosylceramide; Digalactosylceramide sulfate; GM4; GA2; GA1; Dihydroceramide; Phytosphingosine; Phytoceramide; Gangliotriaosylceramide-II3 sulfate

[Related pathways]
- Glycine, serine and threonine metabolism
